EMBL GEMs Lachnoanaerobaculum saburreum DSM 3986: Valine, leucine, and isoleucine metabolism
Organism: Lachnoanaerobaculum saburreum DSM 3986
15 reactions and 12 genes.
The model file names no subsystems; reactions are grouped by the subsystem or pathway that their identifiers have in BiGG, VMH, KEGG or MetaCyc, so a group may be only a fragment of its pathway.

1. Acetolactate synthase, EC 2.2.1.6
   H+ + 2 Pyruvate => (S)-2-Acetolactate + CO2  (cytosol)
   Genes: WP_008750241.1 or WP_040461041.1 or (WP_008750241.1 and WP_008751307.1)

2. Ketol-acid reductoisomerase (2,3-dihydroxy-3-methylbutanoate), EC 1.1.1.86
   (R)-2,3-Dihydroxy-3-methylbutanoate + NADP+ <=> (S)-2-Acetolactate + H+ + NADPH  (cytosol)
   Genes: WP_008751306.1

3. Dihydroxy-acid dehydratase (2,3-dihydroxy-3-methylbutanoate), EC 4.2.1.9
   (R)-2,3-Dihydroxy-3-methylbutanoate => 3-Methyl-2-oxobutanoate + H2O  (cytosol)
   Genes: WP_008750240.1 or WP_008751374.1

4. 2-isopropylmalate synthase, EC 2.3.3.13
   3-Methyl-2-oxobutanoate + Acetyl-CoA + H2O => 3-Carboxy-3-hydroxy-4-methylpentanoate + CoA + H+  (cytosol)
   Genes: WP_008750322.1

5. 2-isopropylmalate hydratase, EC 4.2.1.33
   2-Isopropylmaleate + H2O <=> 3-Carboxy-3-hydroxy-4-methylpentanoate  (cytosol)
   Genes: WP_008751766.1 and WP_008751767.1

6. Valine transaminase, EC 2.6.1.6
   2-Oxoglutarate + L-Valine <=> 3-Methyl-2-oxobutanoate + L-Glutamate  (cytosol)
   Genes: WP_008751650.1

7. Isoleucine transaminase, EC 2.6.1.42
   2-Oxoglutarate + L-Isoleucine <=> (S)-3-Methyl-2-oxopentanoate + L-Glutamate  (cytosol)
   Genes: WP_008751650.1

8. Leucine transaminase, EC 2.6.1.67
   2-Oxoglutarate + L-Leucine <=> 4-Methyl-2-oxopentanoate + L-Glutamate  (cytosol)
   Genes: WP_008751650.1

9. 3-isopropylmalate dehydrogenase, EC 1.1.1.85
   3-Carboxy-2-hydroxy-4-methylpentanoate + NAD+ => 3-Carboxy-4-methyl-2-oxopentanoate + H+ + NADH  (cytosol)
   Genes: WP_040461056.1

10. 2-Oxo-4-methyl-3-carboxypentanoate decarboxylation, EC 1.1.1.85
   3-Carboxy-4-methyl-2-oxopentanoate + H+ => 4-Methyl-2-oxopentanoate + CO2  (cytosol)
   Genes: WP_040461056.1 (can also be spontaneous)

11. 3-isopropylmalate dehydratase, EC 4.2.1.33
   3-Carboxy-2-hydroxy-4-methylpentanoate <=> 2-Isopropylmaleate + H2O  (cytosol)
   Genes: WP_008751766.1 and WP_008751767.1

12. L-threonine deaminase, EC 4.3.1.19
   L-Threonine => 2-Oxobutanoate + Ammonium  (cytosol)
   Genes: WP_008751805.1

13. 2-aceto-2-hydroxybutanoate synthase, EC 2.2.1.6
   2-Oxobutanoate + H+ + Pyruvate => (S)-2-Aceto-2-hydroxybutanoate + CO2  (cytosol)
   Genes: (WP_008750241.1 and WP_008751307.1) or (WP_008751307.1 and WP_040461041.1)

14. Ketol-acid reductoisomerase (2-Acetolactate), EC 1.1.1.86
   (S)-2-Aceto-2-hydroxybutanoate + H+ + NADPH <=> (R)-2,3-Dihydroxy-3-methylpentanoate + NADP+  (cytosol)
   Genes: WP_008751306.1

15. Dihydroxy-acid dehydratase (2,3-dihydroxy-3-methylpentanoate), EC 4.2.1.9
   (R)-2,3-Dihydroxy-3-methylpentanoate => (S)-3-Methyl-2-oxopentanoate + H2O  (cytosol)
   Genes: WP_008750240.1 or WP_008751374.1

Genes: WP_008750241.1, WP_008751307.1, WP_040461041.1, WP_008750240.1, WP_008751374.1, WP_008751650.1, WP_040461056.1, WP_008751766.1, WP_008751767.1, WP_008750322.1, WP_008751306.1, WP_008751805.1